Phenylalanine metabolism in Francisella tularensis
Subsystem of 263.91 (emmamglass/PATHGENN), a genome-scale metabolic model of Francisella tularensis. It holds 9 reactions and 12 genes.
The model file names no subsystems; reactions are grouped by the subsystem or pathway that their identifiers have in BiGG, VMH, KEGG or MetaCyc, so a group may be only a fragment of its pathway.
Gene identifiers with a prefix, such as fto:X557_04210, appear to be sequence matches in KEGG and can belong to other species.

- L-Glutamate + Phenylpyruvate ⇌ 2-Oxoglutarate + L-Phenylalanine in the cytosol. Phenylalanine Transaminase (EC 2.6.1.1, 2.6.1.5, 2.6.1.57), encoded by fto:X557_04210 or ftl:FTL_0387.
- O2 + L-Phenylalanine → 2-Phenylacetamide + H2O + CO2 in the cytosol. L-Phenylalanine:Oxygen Oxidoreductase (Decarboxylating) (EC 1.11.1.21, 1.11.1.7, 1.13.12.9), encoded by fth:FTH_1458.
- H2O + H+ + 2-Phenylacetamide ⇌ PACT + NH3 in the cytosol. 2-phenylacetamide amidohydrolase (EC 3.5.1.4), encoded by vei:Veis_0353 or lagg:B0E33_10030.
- Caffeoyl-CoA + S-Adenosyl-L-methionine ⇌ Feruloyl-CoA + S-Adenosyl-homocysteine + H+ in the cytosol. Caffeoyl-CoA O-methyltransferase (EC 2.1.1.104), encoded by frt:F7308_1931 or ftt:FTV_0579.
- Acetyl-CoA + Succinyl-CoA ⇌ 3-Oxoadipyl-CoA + CoA in the cytosol. Succinyl-CoA:acetyl-CoA C-acyltransferase (EC 2.3.1.-, 2.3.1.16, 2.3.1.174), encoded by fto:X557_03100.
- (3S)-3-Hydroxyadipyl-CoA ⇌ 5-Carboxy-2-pentenoyl-CoA + H2O in the cytosol. 2,3-Dehydroadipyl-Coa Hydratase (EC 4.2.1.17), encoded by dex:HWD60_13890.
- Phenylacetyl-CoA + NADPH + O2 + H+ → 2-(1,2-Epoxy-1,2-dihydrophenyl)acetyl-CoA + H2O + NADP in the cytosol. Phenylacetyl-Coa:Oxygen Oxidoreductase (1,2-Epoxidizing) (EC 1.14.13.149), encoded by bcoh:BC6307_11075.
- Hippurate + H2O ⇌ Benzoate + Glycine in the cytosol. N-Benzoylglycine amidohydrolase (EC 3.5.1.32), encoded by rtr:RTCIAT899_PC06720.
- Benzoylformate + NAD + CoA ⇌ NADH + CO2 + Benzoyl-CoA in the cytosol. Phenylglyoxylate:Nad+ Oxidoreductase (Coa Benzoylating) (EC 1.2.1.58), encoded by tak:Tharo_1291.